Fatty Acid Degradation in Pseudonocardia benzenivorans CB1190
Subsystem of KBase model GCF_000196675.1, a genome-scale metabolic model of Pseudonocardia benzenivorans CB1190. It holds 7 reactions and 59 genes.
The model file names no subsystems; reactions are grouped by the subsystem or pathway that their identifiers have in BiGG, VMH, KEGG or MetaCyc, so a group may be only a fragment of its pathway.

- NAD + (S)-3-Hydroxybutyryl-CoA <=> NADH + H+ + Acetoacetyl-CoA in the cytosol. (S)-3-Hydroxybutanoyl-CoA:NAD+ oxidoreductase (EC 1.1.1.211, 1.1.1.35), encoded by PSED_RS19985 and PSED_RS03290 and PSED_RS08575 and PSED_RS28355 and PSED_RS33695. KEGG R01975.
- 2 Acetyl-CoA <=> CoA + Acetoacetyl-CoA in the cytosol. Acetyl-CoA:acetyl-CoA C-acetyltransferase (EC 2.3.1.9), encoded by (PSED_RS29495 and PSED_RS30740 and PSED_RS04705 and PSED_RS08600 and PSED_RS19990 and PSED_RS24570 and PSED_RS12875 and PSED_RS03285 and PSED_RS27435 and PSED_RS13180 and PSED_RS33715 and PSED_RS12690 and PSED_RS07785 and PSED_RS12915) or (PSED_RS29495 and PSED_RS04705 and PSED_RS08600 and PSED_RS19990 and PSED_RS24570 and PSED_RS12875 and PSED_RS03285 and PSED_RS27435 and PSED_RS13180 and PSED_RS33715 and PSED_RS30740 and PSED_RS07785 and PSED_RS03935 and PSED_RS30615). KEGG R00238.
- NADH + H+ + (2E)-Octenoyl-CoA => NAD + Octanoyl-CoA in the cytosol. acyl-CoA dehydrogenase (octanoyl-CoA), encoded by PSED_RS26200 and PSED_RS03690 and PSED_RS02645 and PSED_RS16805 and PSED_RS03700 and PSED_RS26190 and PSED_RS04690 and PSED_RS20020.
- NADH + H+ + (2E)-Tetradecenoyl-CoA => NAD + Myristoyl-CoA in the cytosol. acyl-CoA dehydrogenase (tetradecanoyl-CoA), encoded by PSED_RS26200 and PSED_RS03690 and PSED_RS02645 and PSED_RS16805 and PSED_RS03700 and PSED_RS26190 and PSED_RS04690 and PSED_RS20020.
- (S)-3-Hydroxybutyryl-CoA <=> (R)-3-Hydroxybutanoyl-CoA in the cytosol. (S)-3-Hydroxybutanoyl-CoA 3-epimerase (EC 5.1.2.3), encoded by PSED_RS03290 and PSED_RS33695. KEGG R03276.
- (S)-3-Hydroxybutyryl-CoA <=> H2O + Crotonyl-CoA in the cytosol. (S)-3-Hydroxybutanoyl-CoA hydro-lyase (EC 4.2.1.-, 4.2.1.17, 4.2.1.55), encoded by PSED_RS24830 and PSED_RS20470 and PSED_RS13505 and PSED_RS13395 and PSED_RS08050 and PSED_RS12240 and PSED_RS14635 and PSED_RS29570 and PSED_RS12525 and PSED_RS12885 and PSED_RS30945 and PSED_RS12840 and PSED_RS08695 and PSED_RS33695 and PSED_RS33705 and PSED_RS22670 and PSED_RS27665 and PSED_RS01485 and PSED_RS33690 and PSED_RS08060 and PSED_RS10405 and PSED_RS16055 and PSED_RS02605 and PSED_RS35570 and PSED_RS24475 and PSED_RS16910 and PSED_RS02540 and PSED_RS31530 and PSED_RS08515. KEGG R03026.
- Crotonyl-CoA + FADH2 => FAD + H+ + Butyryl-CoA in the cytosol. Butanoyl-CoA:oxygen 2-oxidoreductase (EC 1.3.3.6, 1.3.8.1, 1.3.99.-), encoded by PSED_RS30645 and PSED_RS08010. KEGG R01175.